One subsystem of Lactobacillus oris DSM 4864 (Tjmoutinho/Lactobacillus), a genome-scale metabolic model of Limosilactobacillus oris DSM 4864: 3 reactions and 3 genes.
The model file names no subsystems; reactions are grouped by the subsystem or pathway that their identifiers have in BiGG, VMH, KEGG or MetaCyc, so a group may be only a fragment of its pathway.

1. ATP:acetate phosphotransferase, EC 2.7.2.1, 2.7.2.15
   ATP + Acetate <-> ADP + Acetylphosphate  (cytosol)
   Genes: 1423779_._3_._peg_._1241

2. acetyl-CoA:phosphate acetyltransferase, EC 2.3.1.8
   Phosphate + Acetyl-CoA <-> CoA + Acetylphosphate  (cytosol)
   Genes: 1423779_._3_._peg_._879

3. L-arginine:taurine amidinotransferase, EC 2.1.4.1
   L-Arginine + Taurine <-> Ornithine + Taurocyamine  (cytosol)
   Genes: 1423779_._3_._peg_._1081

Genes: 1423779_._3_._peg_._1241, 1423779_._3_._peg_._1081, 1423779_._3_._peg_._879

Subsystem: Taurine and hypotaurine metabolism